One subsystem of BiGGr 300267_13, a genome-scale metabolic model of Shigella dysenteriae Sd197 (genome 300267.13): 9 reactions and 10 genes.

1. formyltetrahydrofolate deformylase, EC 3.5.1.10
   (6R)-10-formyltetrahydrofolate(2-) + H2O => formate + hydron + (6S)-5,6,7,8-tetrahydrofolate(2-)  (cytosol)
   Genes: FGGLJMMG_01386

2. formate-tetrahydrofolate ligase, EC 6.3.4.3
   ATP(4-) + formate + (6S)-5,6,7,8-tetrahydrofolate(2-) => (6R)-10-formyltetrahydrofolate(2-) + ADP(3-) + phosphate  (cytosol)

3. methenyltetrahydrofolate cyclohydrolase, EC 1.5.1.15, 3.5.4.9
   H2O + (6R)-5,10-methenyltetrahydrofolate <=> (6R)-10-formyltetrahydrofolate(2-) + hydron  (cytosol)
   Genes: FGGLJMMG_00298

4. 5,10-methylenetetrahydrofolate reductase (NADH)
   2 hydron + (6R)-5,10-methylenetetrahydrofolate(2-) + NADH(2-) => 5-Methyltetrahydrofolate + NAD(1-)  (cytosol)
   Genes: FGGLJMMG_04105

5. Glycine Cleavage System, EC 1.4.4.2, 1.8.1.4, 2.1.2.10
   glycine + NAD(1-) + (6S)-5,6,7,8-tetrahydrofolate(2-) => CO2 + (6R)-5,10-methylenetetrahydrofolate(2-) + NADH(2-) + ammonium  (cytosol)
   Genes: FGGLJMMG_03473 and FGGLJMMG_03474 and FGGLJMMG_00149 and FGGLJMMG_03472

6. methylenetetrahydrofolate dehydrogenase (NADP), EC 1.5.1.5
   (6R)-5,10-methylenetetrahydrofolate(2-) + NADP(3-) <=> (6R)-5,10-methenyltetrahydrofolate + NADPH(4-)  (cytosol)
   Genes: FGGLJMMG_00298

7. Aminomethyltransferase, EC 2.1.2.10
   H2O + (6R)-5,10-methenyltetrahydrofolate => (6S)-5-formyltetrahydrofolate(2-) + hydron  (cytosol)
   Genes: FGGLJMMG_03012

8. Aminomethyltransferase
   (6S)-5-formyltetrahydrofolate(2-) + hydron => H2O + (6R)-5,10-methenyltetrahydrofolate  (cytosol)
   Genes: FGGLJMMG_03466

9. Glycolaldehyde dehydrogenase, EC 1.2.1.21
   (Z)-1,2-ethenediol + H2O + NAD(1-) => glycolate + 2 hydron + NADH(2-)  (cytosol)
   Genes: FGGLJMMG_01925

Genes: FGGLJMMG_01386, FGGLJMMG_03473, FGGLJMMG_03474, FGGLJMMG_00149, FGGLJMMG_03472, FGGLJMMG_00298, FGGLJMMG_04105, FGGLJMMG_01925, FGGLJMMG_03012, FGGLJMMG_03466

Subsystem: Folate Metabolism